2015_08_27_model (marichards/methanococcus): TCA Cycle
Organism: an organism or community that the file does not name
4 reactions and 9 genes.

- NAD + Dihydrolipoamide ⇌ H + NADH + Lipoamide in the cytosol. Dihydrolipoamide:NAD+ oxidoreductase (EC 1.8.1.4), encoded by mmp1332.
- L-Malate ⇌ Fumarate + H2O in the cytosol. (S)-Malate hydro-lyase (EC 4.2.1.2), encoded by mmp0130 or mmp1548.
- CoA + Succinate + ATP ⇌ Phosphate + ADP + Succinyl-CoA in the cytosol. Succinate:CoA ligase (ADP-forming) (EC 6.2.1.4, 6.2.1.5), encoded by mmp1105 and mmp0955.
- H + CO2 + Reducedferredoxin + Succinyl-CoA ⇌ CoA + 2-Oxoglutarate + Oxidizedferredoxin in the cytosol. 2-oxoglutarate synthase (rev) (EC 1.2.7.3), encoded by mmp1687 and mmp1316 and mmp0003 and mmp1315.

Genes: mmp1332, mmp0130, mmp1548, mmp1105, mmp0955, mmp1687, mmp1316, mmp0003, mmp1315